Urea cycle in Carnobacterium maltaromaticum
Subsystem of Carnobacterium_maltaromaticum_A40_bc84_testmultiplegenomes (TheMEMOLab/SalmonMicrobialGenomeAtlas_SMGA), a genome-scale metabolic model of Carnobacterium maltaromaticum. It holds 5 reactions and 24 genes.

- Acetyl-CoA + L-glutamate -> N-acetyl-L-glutamate(2-) + CoA + H+ in the cytosol. N-acetylglutamate synthase (EC 2.3.1.1), encoded by (Carnobacterium_maltaromaticum_A40_bc84__testmultiplegenomes.RAST.CDS.1787 or Carnobacterium_maltaromaticum_A40_bc84__testmultiplegenomes.RAST.CDS.1786) or (Carnobacterium_maltaromaticum_A40_bc84__testmultiplegenomes.RAST.CDS.365 or Carnobacterium_maltaromaticum_A40_bc84__testmultiplegenomes.RAST.CDS.1158 or Carnobacterium_maltaromaticum_A40_bc84__testmultiplegenomes.RAST.CDS.677 or Carnobacterium_maltaromaticum_A40_bc84__testmultiplegenomes.RAST.CDS.3234 or Carnobacterium_maltaromaticum_A40_bc84__testmultiplegenomes.RAST.CDS.678 or Carnobacterium_maltaromaticum_A40_bc84__testmultiplegenomes.RAST.CDS.1635 or Carnobacterium_maltaromaticum_A40_bc84__testmultiplegenomes.RAST.CDS.69 or Carnobacterium_maltaromaticum_A40_bc84__testmultiplegenomes.RAST.CDS.2464 or Carnobacterium_maltaromaticum_A40_bc84__testmultiplegenomes.RAST.CDS.1041 or Carnobacterium_maltaromaticum_A40_bc84__testmultiplegenomes.RAST.CDS.841 or Carnobacterium_maltaromaticum_A40_bc84__testmultiplegenomes.RAST.CDS.4178 or Carnobacterium_maltaromaticum_A40_bc84__testmultiplegenomes.RAST.CDS.1208 or Carnobacterium_maltaromaticum_A40_bc84__testmultiplegenomes.RAST.CDS.3279 or Carnobacterium_maltaromaticum_A40_bc84__testmultiplegenomes.RAST.CDS.1818 or Carnobacterium_maltaromaticum_A40_bc84__testmultiplegenomes.RAST.CDS.1781 or Carnobacterium_maltaromaticum_A40_bc84__testmultiplegenomes.RAST.CDS.1438).
- N(2)-acetyl-L-ornithine + H2O <-> Acetate + Ornithine in the cytosol. Acetylornithine deacetylase, reversible, encoded by Carnobacterium_maltaromaticum_A40_bc84__testmultiplegenomes.RAST.CDS.1258 or Carnobacterium_maltaromaticum_A40_bc84__testmultiplegenomes.RAST.CDS.549 or Carnobacterium_maltaromaticum_A40_bc84__testmultiplegenomes.RAST.CDS.3203.
- Carbamoyl phosphate + Ornithine <-> L-citrulline + H+ + phosphate in the cytosol. ornithine carbamoyltransferase (EC 2.1.3.3), encoded by Carnobacterium_maltaromaticum_A40_bc84__testmultiplegenomes.RAST.CDS.1791 or Carnobacterium_maltaromaticum_A40_bc84__testmultiplegenomes.RAST.CDS.326.
- 2-acetamido-5-oxopentanoate + NADP+ + phosphate <-> N-acetyl-L-gamma-glutamyl phosphate(3-) + H+ + NADPH in the cytosol. N-acetyl-g-glutamyl-phosphate reductase (EC 1.2.1.38), encoded by Carnobacterium_maltaromaticum_A40_bc84__testmultiplegenomes.RAST.CDS.1785.
- L-Glutamate 5-semialdehyde -> 1-Pyrroline-5-carboxylate + H2O + H+ in the cytosol. L-Glutamate 5-Semialdehyde Dehydratase (Spontaneous), no gene assigned.

Genes: Carnobacterium_maltaromaticum_A40_bc84__testmultiplegenomes.RAST.CDS.1787, Carnobacterium_maltaromaticum_A40_bc84__testmultiplegenomes.RAST.CDS.1786, Carnobacterium_maltaromaticum_A40_bc84__testmultiplegenomes.RAST.CDS.365, Carnobacterium_maltaromaticum_A40_bc84__testmultiplegenomes.RAST.CDS.1158, Carnobacterium_maltaromaticum_A40_bc84__testmultiplegenomes.RAST.CDS.677, Carnobacterium_maltaromaticum_A40_bc84__testmultiplegenomes.RAST.CDS.3234, Carnobacterium_maltaromaticum_A40_bc84__testmultiplegenomes.RAST.CDS.678, Carnobacterium_maltaromaticum_A40_bc84__testmultiplegenomes.RAST.CDS.1635, Carnobacterium_maltaromaticum_A40_bc84__testmultiplegenomes.RAST.CDS.69, Carnobacterium_maltaromaticum_A40_bc84__testmultiplegenomes.RAST.CDS.2464, Carnobacterium_maltaromaticum_A40_bc84__testmultiplegenomes.RAST.CDS.1041, Carnobacterium_maltaromaticum_A40_bc84__testmultiplegenomes.RAST.CDS.841, Carnobacterium_maltaromaticum_A40_bc84__testmultiplegenomes.RAST.CDS.4178, Carnobacterium_maltaromaticum_A40_bc84__testmultiplegenomes.RAST.CDS.1208, Carnobacterium_maltaromaticum_A40_bc84__testmultiplegenomes.RAST.CDS.3279, Carnobacterium_maltaromaticum_A40_bc84__testmultiplegenomes.RAST.CDS.1818, Carnobacterium_maltaromaticum_A40_bc84__testmultiplegenomes.RAST.CDS.1781, Carnobacterium_maltaromaticum_A40_bc84__testmultiplegenomes.RAST.CDS.1438, Carnobacterium_maltaromaticum_A40_bc84__testmultiplegenomes.RAST.CDS.1258, Carnobacterium_maltaromaticum_A40_bc84__testmultiplegenomes.RAST.CDS.549, Carnobacterium_maltaromaticum_A40_bc84__testmultiplegenomes.RAST.CDS.3203, Carnobacterium_maltaromaticum_A40_bc84__testmultiplegenomes.RAST.CDS.1785, Carnobacterium_maltaromaticum_A40_bc84__testmultiplegenomes.RAST.CDS.1791, Carnobacterium_maltaromaticum_A40_bc84__testmultiplegenomes.RAST.CDS.326